One subsystem of BiGGr 562_61711, a genome-scale metabolic model of Escherichia coli (genome 562.61711): 145 reactions and 131 genes.
The model file names no subsystems; reactions are grouped by the subsystem or pathway that their identifiers have in BiGG, VMH, KEGG or MetaCyc, so a group may be only a fragment of its pathway.

reaction | equation | compartment | EC | gene rule | PMID
3,4-Dihydroxy-2-butanone-4-phosphate synthase | D-ribulose 5-phosphate(2-) → (2S)-2-hydroxy-3-oxobutyl phosphate(2-) + formate + hydron | cytosol | 4.1.99.12 | GDFGGECI_01850 | -
5-amino-6-(5-phosphoribosylamino)uracil reductase | 5-amino-6-(5-phospho-D-ribosylamino)uracil(2-) + hydron + NADPH(4-) → 5-amino-6-(5-phosphoribitylamino)uracil(2-) + NADP(3-) | cytosol | 1.1.1.193 | GDFGGECI_03869 | -
pyrimidine phosphatase | 5-amino-6-(5-phosphoribitylamino)uracil(2-) + H2O → 5-amino-6-(D-ribitylamino)uracil + phosphate | cytosol | 3.1.3.-, 3.1.3.104 | GDFGGECI_04283 or GDFGGECI_02685 | -
glutathione oxidoreductase | glutathione disulfide(2-) + hydron + NADPH(4-) ⇌ 2 glutathionate(1-) + NADP(3-) | cytosol | 1.8.1.7 | GDFGGECI_02287 | -
formaldehyde glutathione ligase (spontaneous) | formaldehyde + glutathionate(1-) ⇌ S-(hydroxymethyl)glutathione(1-) | cytosol | 4.4.1.22 | none (spontaneous) | -
formaldehyde dehydrogenase | S-(hydroxymethyl)glutathione(1-) + NAD(1-) ⇌ S-formylglutathionate(1-) + hydron + NADH(2-) | cytosol | 1.1.1, 1.1.1.284 | GDFGGECI_03822 | -
S-Formylglutathione hydralase | S-formylglutathionate(1-) + H2O → formate + glutathionate(1-) + hydron | cytosol | 3.1.2.12 | GDFGGECI_00953 or GDFGGECI_03821 | -
coproporphyrinogen oxidase (O2 required) | coproporphyrinogen III(4-) + 2 hydron + dioxygen → 2 CO2 + 2 H2O + protoporphyrinogen(2-) | cytosol | 1.3.3.3 | GDFGGECI_01223 | -
protoporphyrinogen oxidase (aerobic) | 1.5 dioxygen + protoporphyrinogen(2-) → 3 H2O + protoporphyrinate | cytosol | 1.3.3.4 | GDFGGECI_02741 | -
Ferrochelatase | iron(2+) + protoporphyrinate → 2 hydron + ferroheme b(2-) | cytosol | 4.99.1.1 | GDFGGECI_03929 or GDFGGECI_01218 or GDFGGECI_04439 | -
uroporphyrinogen decarboxylase (uroporphyrinogen III) | 4 hydron + uroporphyrinogen III(8-) → 4 CO2 + coproporphyrinogen III(4-) | cytosol | 4.1.1.37 | GDFGGECI_02891 | -
Oxygen Independent coproporphyrinogen-III oxidase | 2 (S)-S-adenosyl-L-methionine + coproporphyrinogen III(4-) → 2 CO2 + 2 5'-deoxyadenosine + 2 L-methionine + protoporphyrinogen(2-) | cytosol | 1.3.98.3, 1.3.99.22 | GDFGGECI_02296 | -
5'-deoxyadenosine nuclosidase | 5'-deoxyadenosine + H2O → 5-deoxy-D-ribose + adenine | cytosol | - | GDFGGECI_03628 | -
protoporphyrinogen oxidase (anaerobic) | 3 fumarate(2-) + protoporphyrinogen(2-) → protoporphyrinate + 3 succinate(2-) | cytosol | 1.3.3.4 | GDFGGECI_02741 | -
thiamine-phosphate diphosphorylase | 4-amino-2-methyl-5-diphosphonatooxymethylpyrimidine(3-) + 4-methyl-5-(2-phosphonatooxyethyl)thiazole(2-) + hydron → diphosphate(3-) + thiamine(1+) monophosphate(2-) | cytosol | 2.5.1.3 | GDFGGECI_02887 | -
(L-seryl)adenylate synthase | ATP(4-) + hydron + L-serine ⇌ diphosphate(3-) + L-seryl-AMP | cytosol | - | GDFGGECI_04025 | -
enterochelin synthase | 3 2,3-dihydroxybenzoyl 5'-adenylate(1-) + 3 L-seryl-AMP → 6 adenosine 5'-monophosphate(2-) + enterobactin + 9 hydron | cytosol | - | GDFGGECI_04021 | -
phosphopantothenoylcysteine decarboxylase | N-[(R)-4-phosphonatopantothenoyl]-L-cysteinate(3-) + hydron → CO2 + D-pantetheine 4'-phosphate(2-) | cytosol | 4.1.1.36 | GDFGGECI_02436 | -
pantetheine-phosphate adenylyltransferase | ATP(4-) + hydron + D-pantetheine 4'-phosphate(2-) → 3'-dephospho-CoA(2-) + diphosphate(3-) | cytosol | 2.7.7.3 | GDFGGECI_02431 | -
dephospho-CoA kinase | ATP(4-) + 3'-dephospho-CoA(2-) → ADP(3-) + coenzyme A(4-) + hydron | cytosol | 2.7.1.24 | GDFGGECI_03548 | -
ThDP adenylyl transferase | ADP(3-) + hydron + thiamine(1+) diphosphate(3-) → adenosine thiamine triphosphate(2-) + phosphate | cytosol | 2.7.7 | - | -
o-succinylbenzoate-CoA ligase | ATP(4-) + coenzyme A(4-) + 2-succinatobenzoate → adenosine 5'-monophosphate(2-) + diphosphate(3-) + 4-(2-carboxyphenyl)-4-oxobutanoyl-CoA(5-) | cytosol | 6.2.1.26 | GDFGGECI_01060 | -
1,4-dihydroxy-2-napthoyl-CoA synthase | hydron + 4-(2-carboxyphenyl)-4-oxobutanoyl-CoA(5-) → 1,4-dihydroxy-2-naphthoyl-CoA(4-) + H2O | cytosol | - | GDFGGECI_01062 | -
1,4-dihydroxy-2-napthoyl-CoA thioesterase | 1,4-dihydroxy-2-naphthoyl-CoA(4-) + H2O → coenzyme A(4-) + 1,4-dihydroxy-2-naphthoate + hydron | cytosol | - | GDFGGECI_00339 | -
1,4-dihydroxy-2-naphthoate octaprenyltransferase | 1,4-dihydroxy-2-naphthoate + hydron + all-trans-octaprenyl diphosphate(3-) → 2-demethylmenaquinol-8 + CO2 + diphosphate(3-) | cytosol | 2.5.1.74 | GDFGGECI_02821 | -
S-adenosylmethione:2-demthylmenaquinole methyltransferase (menaquinone 8) | 2-demethylmenaquinol-8 + (S)-S-adenosyl-L-methionine → S-adenosyl-L-homocysteine zwitterion + hydron + menaquinol-8 | cytosol | 2.1.1.163 | GDFGGECI_02726 | -
nicotinamide-nucleotide adenylyltransferase | ATP(4-) + hydron + NMN(-) → NAD(1-) + diphosphate(3-) | cytosol | 2.7.7.1, 2.7.7.18 | GDFGGECI_03431 or GDFGGECI_04077 | -
NAD kinase | ATP(4-) + NAD(1-) → ADP(3-) + hydron + NADP(3-) | cytosol | 2.7.1.23 | GDFGGECI_01380 | -
2,3-dihydro-2,3-dihydroxybenzoate dehydrogenase | 2,3-dihydroxy-2,3-dihydrobenzoate + NAD(1-) ⇌ 2,3-dihydroxybenzoate + hydron + NADH(2-) | cytosol | 1.3.1.28 | GDFGGECI_04035 | -
2,3-dihydroxybenzoate adenylate synthase | 2,3-dihydroxybenzoate + ATP(4-) + hydron → 2,3-dihydroxybenzoyl 5'-adenylate(1-) + diphosphate(3-) | cytosol | 2.7.7.58 | GDFGGECI_04033 | -
1-deoxy-D-xylulose 5-phosphate synthase | glyceraldehyde 3-phosphate(2-) + hydron + pyruvate → CO2 + 1-deoxy-D-xylulose 5-phosphate(2-) | cytosol | 2.2.1.7 | GDFGGECI_04020 | -
1-deoxy-D-xylulose reductoisomerase | 1-deoxy-D-xylulose 5-phosphate(2-) + hydron + NADPH(4-) → 2-C-methyl-D-erythritol 4-phosphate(2-) + NADP(3-) | cytosol | 1.1.1.267 | GDFGGECI_03640 | -
2-C-methyl-D-erythritol 4-phosphate cytidylyltransferase | 2-C-methyl-D-erythritol 4-phosphate(2-) + CTP(4-) + hydron → 4-CDP-2-C-methyl-D-erythritol(2-) + diphosphate(3-) | cytosol | 2.7.7.60 | GDFGGECI_01480 | -
4-(cytidine 5'-diphospho)-2-C-methyl-D-erythritol kinase | 4-CDP-2-C-methyl-D-erythritol(2-) + ATP(4-) → 4-CDP-2-C-methyl-D-erythritol 2-phosphate(4-) + ADP(3-) + hydron | cytosol | 2.7.1.148 | GDFGGECI_04691 | -
2-C-methyl-D-erythritol 2,4-cyclodiphosphate synthase | 4-CDP-2-C-methyl-D-erythritol 2-phosphate(4-) → 2-C-methyl-D-erythritol 2,4-cyclic diphosphate(2-) + cytidine 5'-monophosphate(2-) | cytosol | 4.6.1.12 | GDFGGECI_01479 | -
nicotinate-nucleotide diphosphorylase (carboxylating) | 2 hydron + 5-O-phosphonato-alpha-D-ribofuranosyl diphosphate(5-) + quinolinate(2-) → CO2 + nicotinate D-ribonucleotide(2-) + diphosphate(3-) | cytosol | 2.4.2.19 | GDFGGECI_03553 | -
Nicotinate-nucleotide dimethylbenzimidazole phosphoribosyltransferase | 5,6-dimethylbenzimidazole + nicotinate D-ribonucleotide(2-) → alpha-ribazole 5'-phosphate(2-) + hydron + nicotinate | cytosol | 2.4.2.21 | GDFGGECI_00764 | -
alpha-ribazole 5-phosphate phosphatase | alpha-ribazole 5'-phosphate(2-) + H2O → phosphate + alpha-ribazole | cytosol | 3.1.3.73 | GDFGGECI_04076 | -
Adenosylcobalamin 5'-phosphate synthase | adenosylcobinamide guanosyl diphosphate(1-) + alpha-ribazole → cobamamide + guanosine 5'-monophosphate(2-) + hydron | cytosol | 2.7.8.26 | GDFGGECI_00765 | -
cob(I)alamin adenosyltransferase | ATP(4-) + cob(I)alamin(1-) + hydron ⇌ cobamamide + triphosphate(4-) | cytosol | 2.5.1.17 | GDFGGECI_00037 | -
Cobinamide adenyltransferase | ATP(4-) + cobinamide + hydron ⇌ adenosylcobinamide + triphosphate(4-) | cytosol | 2.5.1.17 | GDFGGECI_00037 | -
Adenosyl cobinamide kinase | adenosylcobinamide + ATP(4-) → adenosylcobinamide phosphate(1-) + ADP(3-) + hydron | cytosol | 2.7.1.156 | GDFGGECI_00766 | -
Adenosyl cobinamide phosphate guanyltransferase | adenosylcobinamide phosphate(1-) + GTP(4-) + hydron → adenosylcobinamide guanosyl diphosphate(1-) + diphosphate(3-) | cytosol | 2.7.7.62 | GDFGGECI_00766 | -
Octaprenyl-hydroxybenzoate decarboxylase | 4-hydroxy-3-octaprenylbenzoate + hydron → 2-octaprenylphenol + CO2 | cytosol | 4.1.1.98 | GDFGGECI_01107 | -
2-Octaprenylphenol hydroxylase (anaerobic) | 2-octaprenylphenol + 2 ATP(4-) + 3 H2O + NAD(1-) → 3-(all-trans-octaprenyl)benzene-1,2-diol + 2 ADP(3-) + 3 hydron + NADH(2-) + 2 phosphate | cytosol | - | - | -
2-octaprenyl-6-hydroxyphenol methylase | 3-(all-trans-octaprenyl)benzene-1,2-diol + (S)-S-adenosyl-L-methionine → 2-methoxy-6-(all-trans-octaprenyl)phenol + S-adenosyl-L-homocysteine zwitterion + hydron | cytosol | 2.1.1.222 | GDFGGECI_01031 | -
2-octaprenyl-6-methoxyphenol hydroxylase (NADPH) | 2-methoxy-6-(all-trans-octaprenyl)phenol + hydron + NADPH(4-) + dioxygen → 6-methoxy-2-octaprenylhydroquinone + H2O + NADP(3-) | cytosol | - | GDFGGECI_01652 | -
2-Octaprenyl-6-methoxy-benzoquinol methylase | 6-methoxy-2-octaprenylhydroquinone + (S)-S-adenosyl-L-methionine → 5-methoxy-2-methyl-3-octaprenylhydroquinone + S-adenosyl-L-homocysteine zwitterion + hydron | cytosol | 2.1.1.201 | GDFGGECI_02726 | -
2-Octaprenyl-3-methyl-6-methoxy-1,4-benzoquinol hydroxylase (anaerobic) | 5-methoxy-2-methyl-3-octaprenylhydroquinone + 2 ATP(4-) + 3 H2O + NAD(1-) → 3-demethylubiquinol-8 + 2 ADP(3-) + 3 hydron + NADH(2-) + 2 phosphate | cytosol | - | - | -
3-Dimethylubiquinonol 3-methyltransferase | 3-demethylubiquinol-8 + (S)-S-adenosyl-L-methionine → S-adenosyl-L-homocysteine zwitterion + hydron + ubiquinol-8 | cytosol | 2.1.1.64 | GDFGGECI_01031 | -
1-hydroxy-2-methyl-2-(E)-butenyl 4-diphosphate reductase (dmpp) | (2E)-4-hydroxy-3-methylbut-2-enyl diphosphate(3-) + hydron + NADH(2-) → prenyl diphosphate(3-) + H2O + NAD(1-) | cytosol | 1.17.1.2 | GDFGGECI_03472 | -
dimethylallyltranstransferase | prenyl diphosphate(3-) + isopentenyl diphosphate(3-) → geranyl diphosphate(3-) + diphosphate(3-) | cytosol | 2.5.1.1 | GDFGGECI_03876 | -
geranyltranstransferase | geranyl diphosphate(3-) + isopentenyl diphosphate(3-) → 2-trans,6-trans-farnesyl diphosphate(3-) + diphosphate(3-) | cytosol | 2.5.1.10 | GDFGGECI_03876 | -
Undecaprenyl diphosphate synthase | 2-trans,6-trans-farnesyl diphosphate(3-) + 8 isopentenyl diphosphate(3-) → 8 diphosphate(3-) + ditrans,polycis-undecaprenyl diphosphate(3-) | cytosol | 2.5.1, 2.5.1.31, 2.5.1. | GDFGGECI_03641 | -
Octaprenyl pyrophosphate synthase | 2-trans,6-trans-farnesyl diphosphate(3-) + 5 isopentenyl diphosphate(3-) → all-trans-octaprenyl diphosphate(3-) + 5 diphosphate(3-) | cytosol | 2.5.1.90 | GDFGGECI_01980 | -
Hydroxybenzoate octaprenyltransferase | 4-hydroxybenzoate + all-trans-octaprenyl diphosphate(3-) → 4-hydroxy-3-octaprenylbenzoate + diphosphate(3-) | cytosol | 2.5.1.39 | GDFGGECI_02941 | -
isopentenyl-diphosphate D-isomerase | isopentenyl diphosphate(3-) ⇌ prenyl diphosphate(3-) | cytosol | 5.3.3.2 | GDFGGECI_01635 | -
NAD nucleosidase | H2O + NAD(1-) → ADP-D-ribose(2-) + hydron + nicotinamide | cytosol | 3.2.2.5, 3.2.2.6, 3.5.1.- | - | -
1-hydroxy-2-methyl-2-(E)-butenyl 4-diphosphate reductase (ipdp) | (2E)-4-hydroxy-3-methylbut-2-enyl diphosphate(3-) + hydron + NADH(2-) → H2O + isopentenyl diphosphate(3-) + NAD(1-) | cytosol | 1.17.1.2 | GDFGGECI_03472 | -
Pyridoxine 5'-phosphate synthase | 1-deoxy-D-xylulose 5-phosphate(2-) + NAD(1-) + 4-(phosphonatooxy)-L-threonine(2-) → CO2 + 2 H2O + hydron + NADH(2-) + pyridoxine 5'-phosphate(2-) + phosphate | cytosol | - | GDFGGECI_01331 and GDFGGECI_03497 | -
diaminohydroxyphosphoribosylaminopryrimidine deaminase (25drapp) | 2,5-diamino-6-(1-D-ribosylamino)pyrimidin-4(3H)-one 5'-phosphate(2-) + H2O + hydron → 5-amino-6-(5-phospho-D-ribosylamino)uracil(2-) + ammonium | cytosol | 3.5.4.26 | GDFGGECI_03869 | -
aspartate 1-decarboxylase | L-aspartate(1-) + hydron → beta-alanine + CO2 | cytosol | 4.1.1.11, 4.1.1.15 | GDFGGECI_03595 | -
pantothenate synthase | beta-alanine + ATP(4-) + (R)-pantoate → adenosine 5'-monophosphate(2-) + hydron + (R)-pantothenate + diphosphate(3-) | cytosol | 6.3.2.1 | GDFGGECI_03598 | -
Biotin sulfoxide reductase | biotinate sulfoxide(1-) + hydron + NADPH(4-) → biotinate + H2O + NADP(3-) | cytosol | 1.-.-.- | GDFGGECI_02349 | -
NADP phosphatase | H2O + NADP(3-) → NAD(1-) + phosphate | cytosol | 3.1.3.-, 3.1.3.1, 3.1.3.2 | - | -
Erythrose 4-phosphate dehydrogenase | D-erythrose 4-phosphate(2-) + H2O + NAD(1-) ⇌ 4-O-phosphonato-D-erythronate(3-) + 2 hydron + NADH(2-) | cytosol | 1.2.1.72 | GDFGGECI_01670 or GDFGGECI_00434 or GDFGGECI_00130 | -
Erythronate 4-phosphate (4per) dehydrogenase | 4-O-phosphonato-D-erythronate(3-) + NAD(1-) ⇌ hydron + NADH(2-) + (R)-3-hydroxy-2-oxo-4-(phosphonatoooxy)butanoate | cytosol | 1.1.1.290 | GDFGGECI_01116 | -
Biotin sulfoxide reductase | biotinate sulfoxide(1-) + hydron + NADH(2-) → biotinate + H2O + NAD(1-) | cytosol | - | GDFGGECI_02349 | -
pyridoxine 5'-phosphate oxidase (anaerboic | NAD(1-) + pyridoxine 5'-phosphate(2-) → hydron + NADH(2-) + pyridoxal 5'-phosphate(2-) | cytosol | - | - | -
flavin reductase | hydron + NADPH(4-) + riboflavin → NADP(3-) + 1,5-dihydroriboflavin | cytosol | 1.5.1.30, 1.5.1.41 | GDFGGECI_02735 or (GDFGGECI_01491 and GDFGGECI_01490) | -
dihydrofolate reductase | dihydrofolate(2-) + hydron + NADPH(4-) ⇌ NADP(3-) + (6S)-5,6,7,8-tetrahydrofolate(2-) | cytosol | 1.5.1.3 | GDFGGECI_00253 or GDFGGECI_03491 | -
2-dehydropantoate 2-reductase | 2-dehydropantoate + hydron + NADPH(4-) → NADP(3-) + (R)-pantoate | cytosol | 1.1.1.169 | GDFGGECI_03880 or GDFGGECI_02647 | -
flavin reductase (NAD) | hydron + NADH(2-) + riboflavin → NAD(1-) + 1,5-dihydroriboflavin | cytosol | 1.5.1.36, 1.5.1.41 | GDFGGECI_02735 | -
7-cyano-7-deazaguanine reductase | 3 hydron + 2 NADPH(4-) + 7-cyano-7-deazaguanine → 2 NADP(3-) + 7-ammoniomethyl-7-deazaguanine | cytosol | 1.7.1.13 | GDFGGECI_03166 | -
7-deaza-7-carboxyguanine synthase | 5,6,7,8-tetrahydropterin-6-carboxylate + hydron → 7-carboxylato-7-deazaguanine + ammonium | cytosol | 4.3.99.3 | - | -
7-cyano-7-carbaguanine synthase | ATP(4-) + 7-carboxylato-7-deazaguanine + ammonium → ADP(3-) + H2O + hydron + phosphate + 7-cyano-7-deazaguanine | cytosol | 6.3.4.20 | GDFGGECI_03899 | -
Dihydromonapterin reductase | 7,8-dihydromonapterin + hydron + NADPH(4-) → NADP(3-) + tetrahydromonapterin | cytosol | - | GDFGGECI_00253 | -
2-succinyl-5-enolpyruvyl-6-hydroxy-3-cyclohexene-1-carboxylate synthase | 2-oxoglutarate(2-) + hydron + isochorismate(2-) → (1R,2S,5S,6S)-2-(3-carboxylatopropanoyl)-5-[(1-carboxylatovinyl)oxy]-6-hydroxycyclohex-3-ene-1-carboxylate + CO2 | cytosol | 2.2.1.9 | GDFGGECI_01064 | -
2-succinyl-6-hydroxy-2,4-cyclohexadiene 1-carboxylate synthase | (1R,2S,5S,6S)-2-(3-carboxylatopropanoyl)-5-[(1-carboxylatovinyl)oxy]-6-hydroxycyclohex-3-ene-1-carboxylate → (1R,6R)-2-(3-carboxylatopropanoyl)-6-hydroxycyclohexa-2,4-diene-1-carboxylate + pyruvate | cytosol | 4.2.99.20 | GDFGGECI_01063 | -
O-succinylbenzoate-CoA synthase | (1R,6R)-2-(3-carboxylatopropanoyl)-6-hydroxycyclohexa-2,4-diene-1-carboxylate → H2O + 2-succinatobenzoate | cytosol | 4.2.1.113 | GDFGGECI_01061 | -
2-Octaprenyl-3-methyl-6-methoxy-1,4-benzoquinol hydroxylase (NADPHl) | 5-methoxy-2-methyl-3-octaprenylhydroquinone + hydron + NADPH(4-) + dioxygen → 3-demethylubiquinol-8 + H2O + NADP(3-) | cytosol | - | GDFGGECI_04098 | -
2-Octaprenylphenol hydroxylase (NADPH) | 2-octaprenylphenol + hydron + NADPH(4-) + dioxygen → 3-(all-trans-octaprenyl)benzene-1,2-diol + H2O + NADP(3-) | cytosol | - | GDFGGECI_01651 | -
alanine transaminase | L-alanine + pyridoxal 5'-phosphate(2-) → pyridoxamine 5'-phosphate(1-) + pyruvate | cytosol | - | GDFGGECI_04309 or GDFGGECI_01318 | -
pyridoxamine 5'-phosphate oxidase | H2O + dioxygen + pyridoxamine 5'-phosphate(1-) → hydrogen peroxide + ammonium + pyridoxal 5'-phosphate(2-) | cytosol | 1.4.3.5 | GDFGGECI_00287 | -
D-alanine transaminase | D-alanine + pyridoxal 5'-phosphate(2-) → pyridoxamine 5'-phosphate(1-) + pyruvate | cytosol | - | GDFGGECI_01318 or GDFGGECI_04309 | -
hypothetical enyme | H2O + pyridoxamine 5'-phosphate(1-) → phosphate + pyridoxaminium(1+) | cytosol | 3.1.3.74 | - | -
Pyridoxal 5-phosphate phosphatase | H2O + pyridoxal 5'-phosphate(2-) → phosphate + pyridoxal | cytosol | 3.1.3.74 | GDFGGECI_03901 or GDFGGECI_02700 or GDFGGECI_04206 or GDFGGECI_04108 | -
O-Phospho-4-hydroxy-L-threonine:2-oxoglutarate aminotransferase | L-glutamate(1-) + (R)-3-hydroxy-2-oxo-4-(phosphonatoooxy)butanoate ⇌ 2-oxoglutarate(2-) + 4-(phosphonatooxy)-L-threonine(2-) | cytosol | 2.6.1.52 | GDFGGECI_04343 | -
pantothenate kinase | ATP(4-) + (R)-pantothenate → (R)-4'-phosphonatopantothenate(3-) + ADP(3-) + hydron | cytosol | 2.7.1.33 | GDFGGECI_02869 | -
Pyridoxine 5-phosphate phosphatase | H2O + pyridoxine 5'-phosphate(2-) → phosphate + pyridoxine | cytosol | 3.1.3.74 | GDFGGECI_04206 | -
pyridoxine kinase | ATP(4-) + pyridoxine → ADP(3-) + hydron + pyridoxine 5'-phosphate(2-) | cytosol | 2.7.1.35 | GDFGGECI_01208 | -
pyridoxine 5'-phosphate oxidase | dioxygen + pyridoxine 5'-phosphate(2-) → hydrogen peroxide + pyridoxal 5'-phosphate(2-) | cytosol | 1.4.3.5 | GDFGGECI_00287 | -
nicotinamidase | H2O + nicotinamide → nicotinate + ammonium | cytosol | 3.5.1.19 | GDFGGECI_00423 | -
nicotinic acid mononucleotide pyrophosphorylase | ATP(4-) + H2O + nicotinate + 5-O-phosphonato-alpha-D-ribofuranosyl diphosphate(5-) → ADP(3-) + nicotinate D-ribonucleotide(2-) + phosphate + diphosphate(3-) | cytosol | 6.3.4.21 | GDFGGECI_04367 | -
thiazole phosphate synthesis | ATP(4-) + L-cysteine zwitterion + 1-deoxy-D-xylulose 5-phosphate(2-) + L-tyrosine → p-hydroxybenzyl alcohol + 4-methyl-5-(2-phosphonatooxyethyl)thiazole(2-) + L-alanine + adenosine 5'-monophosphate(2-) + CO2 + H2O + hydron + diphosphate(3-) | cytosol | - | GDFGGECI_01905 | -
triphosphoribosyl-dephospho-CoA synthase | ATP(4-) + 3'-dephospho-CoA(2-) → 2'-(5-triphosphoribosyl)-3'-dephospho-CoA(6-) + adenine | cytosol | 2.4.2.52 | GDFGGECI_04052 | -
thiamine-phosphate kinase | ATP(4-) + thiamine(1+) monophosphate(2-) → ADP(3-) + thiamine(1+) diphosphate(3-) | cytosol | 2.7.4.16 | GDFGGECI_03872 | -
thiamin pyrophosphatase | H2O + thiamine(1+) diphosphate(3-) → hydron + phosphate + thiamine(1+) monophosphate(2-) | cytosol | 3.6.1, 3.6.1.-, 3.6.1.15 | GDFGGECI_04547 | -
riboflavin synthase | 2 6,7-dimethyl-8-(1-D-ribityl)lumazine → 5-amino-6-(D-ribitylamino)uracil + riboflavin | cytosol | 2.5.1.9 | GDFGGECI_00312 | -
hydroxymethylpyrimidine kinase (ATP) | 4-amino-5-hydroxymethyl-2-methylpyrimidine + ATP(4-) → 4-amino-2-methyl-5-phosphonatooxymethylpyrimidine(2-) + ADP(3-) + hydron | cytosol | 2.7.1.49 | GDFGGECI_00902 or GDFGGECI_01208 | -
phosphomethylpyrimidine kinase | 4-amino-2-methyl-5-phosphonatooxymethylpyrimidine(2-) + ATP(4-) → 4-amino-2-methyl-5-diphosphonatooxymethylpyrimidine(3-) + ADP(3-) | cytosol | 2.7.4.7 | GDFGGECI_00902 | -
2-Methyl-4-amino-5-hydroxymethylpyrimidine diphosphatase | 4-amino-2-methyl-5-diphosphonatooxymethylpyrimidine(3-) + H2O → 4-amino-2-methyl-5-phosphonatooxymethylpyrimidine(2-) + hydron + phosphate | cytosol | - | GDFGGECI_03901 or GDFGGECI_04547 | -
isochorismate synthase | chorismate(2-) ⇌ isochorismate(2-) | cytosol | 5.4.4.2 | GDFGGECI_01065 | -
isochorismatase | H2O + isochorismate(2-) → 2,3-dihydroxy-2,3-dihydrobenzoate + pyruvate | cytosol | 3.3.2.1 | GDFGGECI_04034 | -
glutamate-1-semialdehyde aminotransferase | (S)-4-amino-5-oxopentanoic acid ⇌ 5-aminolevulinic acid | cytosol | 5.4.3.8 | GDFGGECI_03623 | -
porphobilinogen synthase | 2 5-aminolevulinic acid → 2 H2O + hydron + porphobilinogen(1-) | cytosol | 4.2.1.24 | GDFGGECI_03828 | -
hydroxymethylbilane synthase | H2O + 4 porphobilinogen(1-) → preuroporphyrinogen(8-) + 4 ammonium | cytosol | 2.5.1.61, 4.3.1.8 | GDFGGECI_02677 | -
uroporphyrinogen-III synthase | preuroporphyrinogen(8-) → H2O + uroporphyrinogen III(8-) | cytosol | 4.2.1.75 | GDFGGECI_02676 | -
uroporphyrinogen methyltransferase | 2 (S)-S-adenosyl-L-methionine + uroporphyrinogen III(8-) → 2 S-adenosyl-L-homocysteine zwitterion + precorrin-2(7-) + hydron | cytosol | 2.1.1.107 | GDFGGECI_02160 | -
4-amino-4-deoxychorismate synthase | chorismate(2-) + L-glutamine → 4-amino-4-deoxychorismate(1-) + L-glutamate(1-) | cytosol | 2.6.1.85 | GDFGGECI_00461 and GDFGGECI_02152 | -
4-aminobenzoate synthase | 4-amino-4-deoxychorismate(1-) → 4-aminobenzoate + hydron + pyruvate | cytosol | 4.1.3.38 | GDFGGECI_04509 or GDFGGECI_02940 | -
dihydropteroate synthase | 4-aminobenzoate + (2-amino-4-hydroxy-7,8-dihydropteridin-6-yl)methyl diphosphate(3-) → 7,8-dihydropteroate + diphosphate(3-) | cytosol | 2.5.1.15 | GDFGGECI_01970 | -
dihydrofolate synthase | ATP(4-) + 7,8-dihydropteroate + L-glutamate(1-) → ADP(3-) + dihydrofolate(2-) + hydron + phosphate | cytosol | 6.3.2.12, 6.3.2.17 | GDFGGECI_01111 | -
p-aminobenzoyl-glutamate hydrolase | N-(4-aminobenzoyl)-L-glutamate + H2O ⇌ 4-aminobenzoate + L-glutamate(1-) | cytosol | - | GAP | -
gamma-glutamylcysteine synthetase | ATP(4-) + L-cysteine zwitterion + L-glutamate(1-) → ADP(3-) + L-gamma-glutamyl-L-cysteinate(1-) + hydron + phosphate | cytosol | 6.3.2.2 | GDFGGECI_01417 | -
glutathione synthetase | ATP(4-) + L-gamma-glutamyl-L-cysteinate(1-) + glycine → ADP(3-) + glutathionate(1-) + hydron + phosphate | cytosol | 6.3.2.3 | GDFGGECI_01694 | -
nicotinamide-nucleotide amidase | H2O + NMN(-) → ammonium + nicotinate D-ribonucleotide(2-) | cytosol | 3.5.1.42 | GDFGGECI_01429 | -
NAD synthase (nh3) | ATP(4-) + deamido-NAD(2-) + ammonium → adenosine 5'-monophosphate(2-) + hydron + NAD(1-) + diphosphate(3-) | cytosol | 6.3.1.5, 6.3.5.1 | GDFGGECI_00395 | -
1-Deoxy-D-xylulose kinase | ATP(4-) + 1-deoxy-D-xylulose → ADP(3-) + 1-deoxy-D-xylulose 5-phosphate(2-) + hydron | cytosol | 2.7.1 | GDFGGECI_02362 | -
3-methyl-2-oxobutanoate hydroxymethyltransferase | 3-methyl-2-oxobutanoate + H2O + (6R)-5,10-methylenetetrahydrofolate(2-) → 2-dehydropantoate + (6S)-5,6,7,8-tetrahydrofolate(2-) | cytosol | 2.1.2.11 | GDFGGECI_03599 | -
thiamine kinase | ATP(4-) + thiamine(1+) → ADP(3-) + hydron + thiamine(1+) monophosphate(2-) | cytosol | 2.7.1.89 | GDFGGECI_04519 | -
Chorismate pyruvate lyase | chorismate(2-) → 4-hydroxybenzoate + pyruvate | cytosol | 4.1.3.40 | GDFGGECI_02940 or GDFGGECI_04509 | -
L-aspartate oxidase | L-aspartate(1-) + ubiquinone-8 → hydron + iminoaspartate + ubiquinol-8 | cytosol | - | GDFGGECI_01341 | -
quinolinate synthase | glycerone phosphate(2-) + iminoaspartate → 2 H2O + phosphate + quinolinate(2-) | cytosol | 2.5.1.72 | GDFGGECI_04190 | -
L-aspartate oxidase | L-aspartate(1-) + fumarate(2-) → hydron + iminoaspartate + succinate(2-) | cytosol | 1.5.99 | GDFGGECI_01341 | -
L-aspartate oxidase | L-aspartate(1-) + menaquinone-8 → hydron + iminoaspartate + menaquinol-8 | cytosol | - | GDFGGECI_01341 | -
L-aspartate oxidase | L-aspartate(1-) + dioxygen → hydrogen peroxide + hydron + iminoaspartate | cytosol | 1.4.3.16 | GDFGGECI_01341 | -
2,3-dihydroxybenzoylserine hydrolase | N-(2,3-dihydroxybenzoyl)-L-serinate + H2O → 2,3-dihydroxybenzoate + L-serine | cytosol | - | - | -
NMN nucleosidase | H2O + NMN(-) → hydron + nicotinamide + D-ribofuranose 5-phosphate(2-) | cytosol | 3.2.2.14 | - | -
adenosylmethionine-8-amino-7-oxononanoate transaminase | (8S)-8-amino-7-oxononanoic acid zwitterion + (S)-S-adenosyl-L-methionine ⇌ S-adenosyl-4-methylthio-2-oxobutanoate + (7R,8S)-7,8-diammoniononanoate | cytosol | 2.6.1.62 | GDFGGECI_04214 | -
dethiobiotin synthase | ATP(4-) + CO2 + (7R,8S)-7,8-diammoniononanoate → ADP(3-) + (4R,5S)-dethiobiotin(1-) + 3 hydron + phosphate | cytosol | 6.3.3.3 | GDFGGECI_04218 | -
glutathione hydralase (periplasmic) | glutathionate(1-) + H2O → L-cysteinylglycine zwitterion + L-glutamate(1-) | periplasm | 3.4.19, 3.4.19.13 | GDFGGECI_02230 | -
Malonyl-CoA methyltransferase | (S)-S-adenosyl-L-methionine + malonyl-CoA(5-) → S-adenosyl-L-homocysteine zwitterion + malonyl-CoA methyl ester(4-) | cytosol | - | GDFGGECI_04217 | -
tyrosine lyase | (S)-S-adenosyl-L-methionine + NADPH(4-) + L-tyrosine → p-cresol + 5'-deoxyadenosine + dehydroglycinate + hydron + L-methionine + NADP(3-) | cytosol | 4.1.99.19 | GDFGGECI_02884 | -
carboxy-S-adenosyl-L-methionine synthase | (S)-S-adenosyl-L-methionine + prephenate(2-) → S-adenosyl-S-carboxymethyl-L-homocysteine dizwitterion + H2O + keto-phenylpyruvate | cytosol | - | GDFGGECI_00522 | -
4-Hydroxy-L-threonine kinase | 4-hydroxy-L-threonine + ATP(4-) → ADP(3-) + hydron + 4-(phosphonatooxy)-L-threonine(2-) | cytosol | 2.7.1 | GDFGGECI_03445 | -
GTP cyclohydrolase II (25drapp) | GTP(4-) + 3 H2O → 2,5-diamino-6-(1-D-ribosylamino)pyrimidin-4(3H)-one 5'-phosphate(2-) + formate + 2 hydron + diphosphate(3-) | cytosol | 3.5.4.25 | GDFGGECI_00046 | -
GTP diphosphokinase | ATP(4-) + GTP(4-) → adenosine 5'-monophosphate(2-) + guanosine 3'-diphosphate 5'-triphosphate(7-) + hydron | cytosol | 2.7.6.5 | GDFGGECI_01514 | -
guanosine 3'-diphosphate 5'-triphosphate 3'-diphosphatase | guanosine 3'-diphosphate 5'-triphosphate(7-) + H2O → GTP(4-) + diphosphate(3-) | cytosol | 3.1.7.2 | GDFGGECI_02470 | -
GTP cyclohydrolase I | GTP(4-) + H2O → 7,8-dihydroneopterin 3'-triphosphate(4-) + formate + hydron | cytosol | 3.5.4.16 | GDFGGECI_00952 | -
Dihydroneopterin triphosphate pyrophosphatase | 7,8-dihydroneopterin 3'-triphosphate(4-) + H2O → 7,8-dihydroneopterin 3'-phosphate(2-) + hydron + diphosphate(3-) | cytosol | 3.6.1.67 | GDFGGECI_00517 or GDFGGECI_03545 | -
dihydroneopterin triphosphate 2'-epimerase | 7,8-dihydroneopterin 3'-triphosphate(4-) ⇌ 7,8-dihydromonapterin 3-triphosphate(4-) | cytosol | 5.1.99. | GDFGGECI_01100 | -
6-carboxy-5,6,7,8-tetrahydropterin synthase | 7,8-dihydroneopterin 3'-triphosphate(4-) + H2O → acetaldehyde + 5,6,7,8-tetrahydropterin-6-carboxylate + hydron + triphosphate(4-) | cytosol | 4.1.2.50 | GDFGGECI_01492 | -
guanosine-3',5'-bis(diphosphate) 3'-diphosphatase | H2O + guanosine 3',5'-bis(diphosphate)(6-) → GDP(3-) + diphosphate(3-) | cytosol | 3.1.7.2 | GDFGGECI_02470 | -
GDP diphosphokinase | ATP(4-) + GDP(3-) → adenosine 5'-monophosphate(2-) + hydron + guanosine 3',5'-bis(diphosphate)(6-) | cytosol | 2.7.6.5 | GDFGGECI_01514 or GDFGGECI_02470 | -

Subsystem: Cofactor and Prosthetic Group Biosynthesis